Pathway: Biosynthesis of cofactors - Helicobacter pylori Shi417
KEGG pathway hhr01240
Organism: Helicobacter pylori Shi417 (Prokaryotes > Bacteria > Campylobacterota > Helicobacter)
The steps and any description are KEGG's general ones. This genome's genes are matched to them by orthology.
Class: Pathway map

## Heme biosynthesis, plants and bacteria, glutamate => heme (module M00121, complete in this genome)
1) L-Glutamate => L-Glutamyl-tRNA(Glu). tRNA(Glu) + L-Glutamate + ATP <=> L-Glutamyl-tRNA(Glu) + Diphosphate + AMP (R05578, EC 6.1.1.17, 6.1.1.24). Catalysed by glutamyl-tRNA synthetase: gltX (HPSH417_02270); nondiscriminating glutamyl-tRNA synthetase: HPSH417_03110.
2) L-Glutamyl-tRNA(Glu) => (S)-4-Amino-5-oxopentanoate. L-Glutamyl-tRNA(Glu) + NADPH + H+ <=> (S)-4-Amino-5-oxopentanoate + tRNA(Glu) + NADP+ (R04109, EC 1.2.1.70). Catalysed by glutamyl-tRNA reductase: hemA (HPSH417_01205).
3) (S)-4-Amino-5-oxopentanoate => 5-Aminolevulinate. 5-Aminolevulinate <=> (S)-4-Amino-5-oxopentanoate (R02272, EC 5.4.3.8). Catalysed by glutamate-1-semialdehyde 2,1-aminomutase: HPSH417_01550.
4) 5-Aminolevulinate => Porphobilinogen. 2 5-Aminolevulinate <=> Porphobilinogen + 2 H2O (R00036, EC 4.2.1.24). Catalysed by porphobilinogen synthase: HPSH417_00805.
5) Porphobilinogen => Hydroxymethylbilane. 4 Porphobilinogen + H2O <=> Hydroxymethylbilane + 4 Ammonia (R00084, EC 2.5.1.61). Catalysed by hydroxymethylbilane synthase: hemC (HPSH417_01195).
6) Hydroxymethylbilane => Uroporphyrinogen III. Hydroxymethylbilane <=> Uroporphyrinogen III + H2O (R03165, EC 4.2.1.75). Catalysed by uroporphyrinogen-III synthase: hemD (HPSH417_06000).
7) Uroporphyrinogen III => Coproporphyrinogen III. Uroporphyrinogen III <=> Coproporphyrinogen III + 4 CO2 (R03197, EC 4.1.1.37). Catalysed by uroporphyrinogen decarboxylase: hemE (HPSH417_02915).
8) Coproporphyrinogen III => Protoporphyrinogen IX. Coproporphyrinogen III + 2 S-Adenosyl-L-methionine <=> Protoporphyrinogen IX + 2 CO2 + 2 L-Methionine + 2 5'-Deoxyadenosine (R06895, EC 1.3.98.3). Catalysed by oxygen-independent coproporphyrinogen III oxidase: HPSH417_03220.
9) Protoporphyrinogen IX => Protoporphyrin. Protoporphyrinogen IX + 3 Acceptor <=> Protoporphyrin + 3 Reduced acceptor (R12605, EC 1.3.99.-). Catalysed by protoporphyrinogen IX oxidase: HPSH417_07240.
10) Protoporphyrin => Heme. Protoporphyrin + Fe2+ <=> Heme + 2 H+ (R00310, EC 4.98.1.1). Catalysed by protoporphyrin/coproporphyrin ferrochelatase: hemH (HPSH417_05085).

## Pyrimidine ribonucleotide biosynthesis, UMP => UDP/UTP,CDP/CTP (module M00052, complete in this genome)
1) UMP <=> UDP. ATP + UMP <=> ADP + UDP (R00158, EC 2.7.4.22). Catalysed by uridylate kinase: pyrH (HPSH417_03765).
2) UDP <=> UTP. ATP + UDP <=> ADP + UTP (R00156, EC 2.7.4.6). Catalysed by nucleoside-diphosphate kinase: ndk (HPSH417_00990).
3) UTP => CTP. ATP + UTP + Ammonia <=> ADP + Orthophosphate + CTP (R00571, EC 6.3.4.2). Catalysed by CTP synthase: pyrG (HPSH417_01735). Alternatively: ATP + UTP + L-Glutamine + H2O <=> ADP + Orthophosphate + CTP + L-Glutamate (R00573, EC 6.3.4.2). Catalysed by CTP synthase: pyrG.
4) CTP <=> CDP. ATP + CDP <=> ADP + CTP (R00570, EC 2.7.4.6). Catalysed by nucleoside-diphosphate kinase: ndk.

## Coenzyme A biosynthesis, pantothenate => CoA (module M00120, complete in this genome)
1) Pantothenate => D-4'-Phosphopantothenate. ATP + Pantothenate <=> ADP + D-4'-Phosphopantothenate (R03018, EC 2.7.1.33). Catalysed by type III pantothenate kinase: HPSH417_04205.
2) D-4'-Phosphopantothenate => (R)-4'-Phosphopantothenoyl-L-cysteine. CTP + D-4'-Phosphopantothenate + L-Cysteine <=> CMP + Diphosphate + (R)-4'-Phosphopantothenoyl-L-cysteine (R04231, EC 6.3.2.5). Catalysed by phosphopantothenoylcysteine decarboxylase / phosphopantothenate---cysteine ligase: HPSH417_04075.
3) (R)-4'-Phosphopantothenoyl-L-cysteine => Pantetheine 4'-phosphate. (R)-4'-Phosphopantothenoyl-L-cysteine <=> Pantetheine 4'-phosphate + CO2 (R03269, EC 4.1.1.36). Catalysed by phosphopantothenoylcysteine decarboxylase / phosphopantothenate---cysteine ligase: HPSH417_04075.
4) Pantetheine 4'-phosphate => Dephospho-CoA. ATP + Pantetheine 4'-phosphate <=> Diphosphate + Dephospho-CoA (R03035, EC 2.7.7.3). Catalysed by pantetheine-phosphate adenylyltransferase: coaD (HPSH417_07190).
5) Dephospho-CoA => CoA. ATP + Dephospho-CoA <=> ADP + CoA (R00130, EC 2.7.1.24). Catalysed by dephospho-CoA kinase: coaE (HPSH417_04025).

## Biotin biosynthesis, pimeloyl-ACP/CoA => biotin (module M00123, complete in this genome)
1) Pimeloyl-[acyl-carrier protein] => 8-Amino-7-oxononanoate. Pimeloyl-[acyl-carrier protein] + L-Alanine <=> 8-Amino-7-oxononanoate + Acyl-carrier protein + CO2 (R10124, EC 2.3.1.47). Catalysed by 8-amino-7-oxononanoate synthase: HPSH417_02885.
2) New starting compound: Pimeloyl-CoA => 8-Amino-7-oxononanoate. Pimeloyl-CoA + L-Alanine <=> 8-Amino-7-oxononanoate + CoA + CO2 (R03210, EC 2.3.1.47). Catalysed by 8-amino-7-oxononanoate synthase: HPSH417_02885.
3) 8-Amino-7-oxononanoate => 7,8-Diaminononanoate. S-Adenosyl-L-methionine + 8-Amino-7-oxononanoate <=> S-Adenosyl-4-methylthio-2-oxobutanoate + 7,8-Diaminononanoate (R03231, EC 2.6.1.62). Catalysed by adenosylmethionine---8-amino-7-oxononanoate aminotransferase: HPSH417_04750.
4) 7,8-Diaminononanoate => Dethiobiotin. ATP + 7,8-Diaminononanoate + CO2 <=> ADP + Orthophosphate + Dethiobiotin (R03182, EC 6.3.3.3). Catalysed by dethiobiotin synthetase: HPSH417_00130.
5) Dethiobiotin => Biotin. Dethiobiotin + Sulfur donor + 2 S-Adenosyl-L-methionine + 2 e- + 2 H+ <=> Biotin + 2 L-Methionine + 2 5'-Deoxyadenosine (R01078, EC 2.8.1.6). Catalysed by biotin synthase: HPSH417_06810.

## Molybdenum cofactor biosynthesis, GTP => molybdenum cofactor (module M00880, complete in this genome)
1) GTP => (8S)-3',8-Cyclo-7,8-dihydroguanosine 5'-triphosphate. GTP + S-Adenosyl-L-methionine + Reduced acceptor <=> (8S)-3',8-Cyclo-7,8-dihydroguanosine 5'-triphosphate + 5'-Deoxyadenosine + L-Methionine + Acceptor (R09394, EC 4.1.99.22). Catalysed by GTP 3',8-cyclase: moaA (HPSH417_03720).
2) (8S)-3',8-Cyclo-7,8-dihydroguanosine 5'-triphosphate => Precursor Z. (8S)-3',8-Cyclo-7,8-dihydroguanosine 5'-triphosphate + H2O <=> Precursor Z + Diphosphate (R11372, EC 4.6.1.17). Catalysed by cyclic pyranopterin monophosphate synthase: moaC (HPSH417_03860).
3) Precursor Z => Molybdopterin. Precursor Z + 2 Thiocarboxy-[sulfur-carrier protein] <=> Molybdopterin + 2 Sulfur-carrier protein (R09395, EC 2.8.1.12). Catalysed by molybdopterin synthase catalytic subunit: HPSH417_03870.
4) Molybdopterin => Adenylated molybdopterin. ATP + Molybdopterin <=> Diphosphate + Adenylated molybdopterin (R09726, EC 2.7.7.75). Catalysed by molybdopterin adenylyltransferase: mogA (HPSH417_03865).
5) Adenylated molybdopterin => Molybdoenzyme molybdenum cofactor. Adenylated molybdopterin + Molybdate <=> Molybdoenzyme molybdenum cofactor + AMP + H2O (R09735, EC 2.10.1.1). Catalysed by molybdopterin molybdotransferase: HPSH417_00845.

## Menaquinone biosynthesis, modified futalosine pathway (module M00931, complete in this genome)
1) Chorismate => 3-[(1-Carboxyvinyl)oxy]benzoate. Chorismate <=> 3-[(1-Carboxyvinyl)oxy]benzoate + H2O (R10666, EC 4.2.1.151). Catalysed by chorismate dehydratase: HPSH417_03770.
2) 3-[(1-Carboxyvinyl)oxy]benzoate => 6-Amino-6-deoxyfutalosine. S-Adenosyl-L-methionine + 3-[(1-Carboxyvinyl)oxy]benzoate + H2O <=> 6-Amino-6-deoxyfutalosine + L-Methionine + HCO3- (R10667, EC 2.5.1.120). Catalysed by aminodeoxyfutalosine synthase: HPSH417_03165.
3) 6-Amino-6-deoxyfutalosine => Dehypoxanthine futalosine. 6-Amino-6-deoxyfutalosine + H2O <=> Dehypoxanthine futalosine + Adenine (R10668, EC 3.2.2.30). Catalysed by adenosylhomocysteine/aminodeoxyfutalosine nucleosidase: HPSH417_00425.
4) Dehypoxanthine futalosine => Cyclic dehypoxanthine futalosine. Dehypoxanthine futalosine + S-Adenosyl-L-methionine <=> Cyclic dehypoxanthine futalosine + 5'-Deoxyadenosine + L-Methionine (R08588, EC 1.21.98.1). Catalysed by cyclic dehypoxanthinyl futalosine synthase: HPSH417_03175.
5) Cyclic dehypoxanthine futalosine => 1,4-Dihydroxy-6-naphthoate. Cyclic dehypoxanthine futalosine <=> 1,4-Dihydroxy-6-naphthoate + Glycerone (R08589, EC 4.1.99.29). Catalysed by 5,8-dihydroxy-2-naphthoate synthase: HPSH417_00750.

## Adenine ribonucleotide biosynthesis, IMP => ADP,ATP (module M00049, complete in this genome)
1) IMP => N6-(1,2-Dicarboxyethyl)-AMP. GTP + IMP + L-Aspartate <=> GDP + Orthophosphate + N6-(1,2-Dicarboxyethyl)-AMP (R01135, EC 6.3.4.4). Catalysed by adenylosuccinate synthase: HPSH417_01285.
2) N6-(1,2-Dicarboxyethyl)-AMP => AMP. N6-(1,2-Dicarboxyethyl)-AMP <=> Fumarate + AMP (R01083, EC 4.3.2.2). Catalysed by adenylosuccinate lyase: HPSH417_05255.
3) AMP => ADP. ATP + AMP <=> 2 ADP (R00127, EC 2.7.4.3). Catalysed by adenylate kinase: adk (HPSH417_02975).
4) ADP => ATP. ATP + NDP <=> ADP + Nucleoside triphosphate (R00331, EC 2.7.4.6). Catalysed by nucleoside-diphosphate kinase: ndk.

## Pimeloyl-ACP biosynthesis, BioC-BioH pathway, malonyl-ACP => pimeloyl-ACP (module M00572, partly present)
1) Malonyl-[acyl-carrier protein] => Malonyl-[acp] methyl ester. S-Adenosyl-L-methionine + Malonyl-[acyl-carrier protein] <=> S-Adenosyl-L-homocysteine + Malonyl-[acp] methyl ester (R09543, EC 2.1.1.197). Catalysed by malonyl-CoA O-methyltransferase: HPSH417_06160.
2) Malonyl-[acp] methyl ester => 3-Ketoglutaryl-[acp] methyl ester. Malonyl-[acp] methyl ester + Malonyl-[acyl-carrier protein] <=> 3-Ketoglutaryl-[acp] methyl ester + CO2 + Acyl-carrier protein (R10115, EC 2.3.1.179). Catalysed by 3-oxoacyl-[acyl-carrier-protein] synthase II: HPSH417_02675.
3) 3-Ketoglutaryl-[acp] methyl ester => 3-Hydroxyglutaryl-[acp] methyl ester. 3-Ketoglutaryl-[acp] methyl ester + NADPH + H+ <=> 3-Hydroxyglutaryl-[acp] methyl ester + NADP+ (R10116, EC 1.1.1.100). Catalysed by 3-oxoacyl-[acyl-carrier protein] reductase: fabG (HPSH417_02690).
4) 3-Hydroxyglutaryl-[acp] methyl ester => Enoylglutaryl-[acp] methyl ester. 3-Hydroxyglutaryl-[acp] methyl ester <=> Enoylglutaryl-[acp] methyl ester + H2O (R10117, EC 4.2.1.59). Catalysed by 3-hydroxyacyl-[acyl-carrier-protein] dehydratase: fabZ (HPSH417_06765).
5) Enoylglutaryl-[acp] methyl ester => Glutaryl-[acp] methyl ester. Enoylglutaryl-[acp] methyl ester + NADPH + H+ <=> Glutaryl-[acp] methyl ester + NADP+ (R10118, EC 1.3.1.10). Catalysed by enoyl-[acyl-carrier protein] reductase I: HPSH417_00975.
6) Glutaryl-[acp] methyl ester => 3-Ketopimeloyl-[acp] methyl ester. Glutaryl-[acp] methyl ester + Malonyl-[acyl-carrier protein] <=> 3-Ketopimeloyl-[acp] methyl ester + CO2 + Acyl-carrier protein (R10119, EC 2.3.1.179). Catalysed by 3-oxoacyl-[acyl-carrier-protein] synthase II: HPSH417_02675.
7) 3-Ketopimeloyl-[acp] methyl ester => 3-Hydroxypimeloyl-[acp] methyl ester. 3-Ketopimeloyl-[acp] methyl ester + NADPH + H+ <=> 3-Hydroxypimeloyl-[acp] methyl ester + NADP+ (R10120, EC 1.1.1.100). Catalysed by 3-oxoacyl-[acyl-carrier protein] reductase: fabG.
8) 3-Hydroxypimeloyl-[acp] methyl ester => Enoylpimeloyl-[acp] methyl ester. 3-Hydroxypimeloyl-[acp] methyl ester <=> Enoylpimeloyl-[acp] methyl ester + H2O (R10121, EC 4.2.1.59). Catalysed by 3-hydroxyacyl-[acyl-carrier-protein] dehydratase: fabZ.
9) Enoylpimeloyl-[acp] methyl ester => Pimeloyl-[acyl-carrier protein] methyl ester. Enoylpimeloyl-[acp] methyl ester + NADPH + H+ <=> Pimeloyl-[acyl-carrier protein] methyl ester + NADP+ (R10122, EC 1.3.1.10). Catalysed by enoyl-[acyl-carrier protein] reductase I: HPSH417_00975.
10) Pimeloyl-[acyl-carrier protein] methyl ester => Pimeloyl-[acyl-carrier protein]. Reaction R09725. No gene is listed for this step.

## Riboflavin biosynthesis, plants and bacteria, GTP => riboflavin/FMN/FAD (module M00125, partly present)
1) GTP => 2,5-Diamino-6-(5-phospho-D-ribosylamino)pyrimidin-4(3H)-one. GTP + 4 H2O <=> Formate + 2,5-Diamino-6-(5-phospho-D-ribosylamino)pyrimidin-4(3H)-one + 2 Orthophosphate (R00425, EC 3.5.4.25). Catalysed by GTP cyclohydrolase II: ribA (HPSH417_03880); 3,4-dihydroxy 2-butanone 4-phosphate synthase / GTP cyclohydrolase II: HPSH417_03890.
2) 2,5-Diamino-6-(5-phospho-D-ribosylamino)pyrimidin-4(3H)-one => 5-Amino-6-(5'-phosphoribosylamino)uracil. 2,5-Diamino-6-(5-phospho-D-ribosylamino)pyrimidin-4(3H)-one + H2O <=> 5-Amino-6-(5'-phosphoribosylamino)uracil + Ammonia (R03459, EC 3.5.4.26). Catalysed by diaminohydroxyphosphoribosylaminopyrimidine deaminase / 5-amino-6-(5-phosphoribosylamino)uracil reductase: HPSH417_07345.
3) 5-Amino-6-(5'-phosphoribosylamino)uracil => 5-Amino-6-(5'-phospho-D-ribitylamino)uracil. 5-Amino-6-(5'-phospho-D-ribitylamino)uracil + NADP+ <=> 5-Amino-6-(5'-phosphoribosylamino)uracil + NADPH + H+ (R03458, EC 1.1.1.193). Catalysed by diaminohydroxyphosphoribosylaminopyrimidine deaminase / 5-amino-6-(5-phosphoribosylamino)uracil reductase: HPSH417_07345.
4) 5-Amino-6-(5'-phospho-D-ribitylamino)uracil => 5-Amino-6-(1-D-ribitylamino)uracil. Reaction R07280. No gene is listed for this step.
5) New starting compound: D-Ribulose 5-phosphate => L-3,4-Dihydroxybutan-2-one 4-phosphate. D-Ribulose 5-phosphate <=> L-3,4-Dihydroxybutan-2-one 4-phosphate + Formate (R07281, EC 4.1.99.12). Catalysed by 3,4-dihydroxy 2-butanone 4-phosphate synthase / GTP cyclohydrolase II: HPSH417_03890.
6) 5-Amino-6-(1-D-ribitylamino)uracil + L-3,4-Dihydroxybutan-2-one 4-phosphate => 6,7-Dimethyl-8-(D-ribityl)lumazine. 5-Amino-6-(1-D-ribitylamino)uracil + L-3,4-Dihydroxybutan-2-one 4-phosphate <=> 6,7-Dimethyl-8-(D-ribityl)lumazine + 2 H2O + Orthophosphate (R04457, EC 2.5.1.78). Catalysed by 6,7-dimethyl-8-ribityllumazine synthase: ribH (HPSH417_00010).
7) 6,7-Dimethyl-8-(D-ribityl)lumazine => Riboflavin. 2 6,7-Dimethyl-8-(D-ribityl)lumazine <=> Riboflavin + 5-Amino-6-(1-D-ribitylamino)uracil (R00066, EC 2.5.1.9). Catalysed by riboflavin synthase: HPSH417_07985.
8) Riboflavin => FMN. ATP + Riboflavin <=> ADP + FMN (R00549, EC 2.7.1.26). Catalysed by riboflavin kinase / FMN adenylyltransferase: HPSH417_01805.
9) FMN => FAD. ATP + FMN <=> Diphosphate + FAD (R00161, EC 2.7.7.2). Catalysed by riboflavin kinase / FMN adenylyltransferase: HPSH417_01805.

## De novo pyrimidine biosynthesis, glutamine (+ PRPP) => UMP (module M00051, partly present)
1) L-Glutamine => Carbamoyl phosphate. 2 ATP + L-Glutamine + HCO3- + H2O <=> 2 ADP + Orthophosphate + L-Glutamate + Carbamoyl phosphate (R00575, EC 6.3.5.5). Catalysed by carbamoyl-phosphate synthase large subunit: carB (HPSH417_04460); carbamoyl-phosphate synthase small subunit: HPSH417_06070.
2) Carbamoyl phosphate => N-Carbamoyl-L-aspartate. Carbamoyl phosphate + L-Aspartate <=> Orthophosphate + N-Carbamoyl-L-aspartate (R01397, EC 2.1.3.2). Catalysed by aspartate carbamoyltransferase catalytic subunit: pyrB (HPSH417_01820).
3) N-Carbamoyl-L-aspartate => (S)-Dihydroorotate. (S)-Dihydroorotate + H2O <=> N-Carbamoyl-L-aspartate (R01993, EC 3.5.2.3). Catalysed by dihydroorotase: HPSH417_01345, HPSH417_02790.
4) (S)-Dihydroorotate => Orotate. (S)-Dihydroorotate + Quinone <=> Orotate + Hydroquinone (R01868, EC 1.3.5.2). Catalysed by dihydroorotate dehydrogenase: HPSH417_02180.
5) Orotate + 5-Phospho-alpha-D-ribose 1-diphosphate => Orotidine 5'-phosphate. Orotidine 5'-phosphate + Diphosphate <=> Orotate + 5-Phospho-alpha-D-ribose 1-diphosphate (R01870, EC 2.4.2.10). Catalysed by orotate phosphoribosyltransferase: pyrE (HPSH417_06175).
6) Orotidine 5'-phosphate => UMP. Orotidine 5'-phosphate <=> UMP + CO2 (R00965, EC 4.1.1.23). Catalysed by orotidine-5'-phosphate decarboxylase: HPSH417_00025.

## NAD biosynthesis, aspartate => quinolinate => NAD (module M00115, partly present)
1) L-Aspartate => Iminoaspartate. Reaction R00481 or R07410 or R07407. No gene is listed for this step.
2) Iminoaspartate => Quinolinate. Quinolinate + 2 H2O + Orthophosphate <=> Iminoaspartate + Glycerone phosphate (R04292, EC 2.5.1.72). Catalysed by quinolinate synthase: HPSH417_06665.
3) Quinolinate => Nicotinate D-ribonucleotide. Nicotinate D-ribonucleotide + Diphosphate + CO2 <=> Quinolinate + 5-Phospho-alpha-D-ribose 1-diphosphate (R03348, EC 2.4.2.19). Catalysed by nicotinate-nucleotide pyrophosphorylase (carboxylating): HPSH417_06660.
4) Nicotinate D-ribonucleotide => Deamino-NAD+. ATP + Nicotinate D-ribonucleotide <=> Diphosphate + Deamino-NAD+ (R03005, EC 2.7.7.18). Catalysed by nicotinate-nucleotide adenylyltransferase: HPSH417_06565.
5) Deamino-NAD+ => NAD+. ATP + Deamino-NAD+ + Ammonia <=> AMP + Diphosphate + NAD+ (R00189, EC 6.3.1.5). Catalysed by NAD+ synthase: HPSH417_01650.

## Pantothenate biosynthesis, valine/L-aspartate => pantothenate (module M00119, partly present)
1) L-Valine <=> 3-Methyl-2-oxobutanoic acid. L-Valine + 2-Oxoglutarate <=> 3-Methyl-2-oxobutanoic acid + L-Glutamate (R01214, EC 2.6.1.42). Catalysed by branched-chain amino acid aminotransferase: HPSH417_07150.
2) 3-Methyl-2-oxobutanoic acid => 2-Dehydropantoate. 5,10-Methylenetetrahydrofolate + 3-Methyl-2-oxobutanoic acid + H2O <=> Tetrahydrofolate + 2-Dehydropantoate (R01226, EC 2.1.2.11). Catalysed by 3-methyl-2-oxobutanoate hydroxymethyltransferase: panB (HPSH417_01950).
3) 2-Dehydropantoate => (R)-Pantoate. Reaction R02472. No gene is listed for this step.
4) New starting compound: L-Aspartate => beta-Alanine. L-Aspartate <=> beta-Alanine + CO2 (R00489, EC 4.1.1.11). Catalysed by aspartate 1-decarboxylase: HPSH417_00155.
5) (R)-Pantoate + beta-Alanine => Pantothenate. ATP + (R)-Pantoate + beta-Alanine <=> AMP + Diphosphate + Pantothenate (R02473, EC 6.3.2.1). Catalysed by pantoate--beta-alanine ligase: panC (HPSH417_00030).

## C1-unit interconversion, prokaryotes (module M00140, partly present)
1) Tetrahydrofolate => 5,10-Methylenetetrahydrofolate. 5,10-Methylenetetrahydrofolate + Glycine + H2O <=> Tetrahydrofolate + L-Serine (R00945, EC 2.1.2.1). Catalysed by glycine hydroxymethyltransferase: HPSH417_00905.
2) 5,10-Methylenetetrahydrofolate <=> 5,10-Methenyltetrahydrofolate. 5,10-Methylenetetrahydrofolate + NADP+ <=> 5,10-Methenyltetrahydrofolate + NADPH (R01220, EC 1.5.1.5). Catalysed by methylenetetrahydrofolate dehydrogenase (NADP+) / methenyltetrahydrofolate cyclohydrolase: HPSH417_02770.
3) 5,10-Methenyltetrahydrofolate <=> 10-Formyltetrahydrofolate. 5,10-Methenyltetrahydrofolate + H2O <=> 10-Formyltetrahydrofolate + H+ (R01655, EC 3.5.4.9). Catalysed by methylenetetrahydrofolate dehydrogenase (NADP+) / methenyltetrahydrofolate cyclohydrolase: HPSH417_02770.
4) 10-Formyltetrahydrofolate => Tetrahydrofolate. Reaction R00943. No gene is listed for this step.

## Further reactions
  4-Amino-2-methyl-5-(phosphooxymethyl)pyrimidine => 4-Amino-5-hydroxymethyl-2-methylpyrimidine diphosphate. ATP + 4-Amino-2-methyl-5-(phosphooxymethyl)pyrimidine <=> ADP + 4-Amino-5-hydroxymethyl-2-methylpyrimidine diphosphate (R04509, EC 2.7.4.7). Catalysed by hydroxymethylpyrimidine/phosphomethylpyrimidine kinase: HPSH417_04130.
  4-Amino-5-hydroxymethyl-2-methylpyrimidine diphosphate + 2-(2-Carboxy-4-methylthiazol-5-yl)ethyl phosphate => Thiamin monophosphate. 4-Amino-5-hydroxymethyl-2-methylpyrimidine diphosphate + 2-(2-Carboxy-4-methylthiazol-5-yl)ethyl phosphate <=> Thiamin monophosphate + Diphosphate + CO2 (R10712, EC 2.5.1.3). Catalysed by thiamine-phosphate pyrophosphorylase: thiE (HPSH417_04125).
  Demethylmenaquinol => Menaquinol. Demethylmenaquinol + S-Adenosyl-L-methionine <=> Menaquinol + S-Adenosyl-L-homocysteine (R09736, EC 2.1.1.163). Catalysed by demethylmenaquinone methyltransferase / 2-methoxy-6-polyprenyl-1,4-benzoquinol methylase: ubiE (HPSH417_07235).
  4-Hydroxybenzoate + all-trans-Polyprenyl diphosphate => 4-Hydroxy-3-polyprenylbenzoate. all-trans-Polyprenyl diphosphate + 4-Hydroxybenzoate <=> 4-Hydroxy-3-polyprenylbenzoate + Diphosphate (R05000, EC 2.5.1.39). Catalysed by 4-hydroxybenzoate polyprenyltransferase: ubiA (HPSH417_06685).
  4-Hydroxy-3-polyprenylbenzoate => 2-Polyprenylphenol. 2-Polyprenylphenol + CO2 <=> 4-Hydroxy-3-polyprenylbenzoate (R04985, EC 4.1.1.98). Catalysed by 4-hydroxy-3-polyprenylbenzoate decarboxylase: HPSH417_04980; flavin prenyltransferase: HPSH417_07195.
  2-Methoxy-6-all-trans-polyprenyl-1,4-benzoquinol => 5-Methoxy-2-methyl-3-(all-trans-polyprenyl)benzene-1,4-diol. S-Adenosyl-L-methionine + 2-Methoxy-6-all-trans-polyprenyl-1,4-benzoquinol <=> S-Adenosyl-L-homocysteine + 5-Methoxy-2-methyl-3-(all-trans-polyprenyl)benzene-1,4-diol (R09737, EC 2.1.1.201). Catalysed by demethylmenaquinone methyltransferase / 2-methoxy-6-polyprenyl-1,4-benzoquinol methylase: ubiE.
  Coproporphyrin III => Fe-coproporphyrin III. Fe-coproporphyrin III + 2 H+ <=> Coproporphyrin III + Fe2+ (R11329, EC 4.99.1.9). Catalysed by protoporphyrin/coproporphyrin ferrochelatase: hemH.
  7,8-Dihydroneopterin => 6-(Hydroxymethyl)-7,8-dihydropterin. 7,8-Dihydroneopterin <=> Glycolaldehyde + 6-(Hydroxymethyl)-7,8-dihydropterin (R03504, EC 4.1.2.25). Catalysed by 7,8-dihydroneopterin aldolase/epimerase/oxygenase: HPSH417_07370.
  6-(Hydroxymethyl)-7,8-dihydropterin => Dihydropteroate. 6-(Hydroxymethyl)-7,8-dihydropterin + 4-Aminobenzoate <=> Dihydropteroate + H2O (R03066, EC 2.5.1.15). Catalysed by dihydropteroate synthase: HPSH417_06040.
  6-Hydroxymethyl-7,8-dihydropterin diphosphate => Dihydropteroate. 6-Hydroxymethyl-7,8-dihydropterin diphosphate + 4-Aminobenzoate <=> Diphosphate + Dihydropteroate (R03067, EC 2.5.1.15). Catalysed by dihydropteroate synthase: HPSH417_06040.
  Dihydropteroate => Dihydrofolate. ATP + Dihydropteroate + L-Glutamate <=> ADP + Orthophosphate + Dihydrofolate (R02237, EC 6.3.2.12, 6.3.2.17). Catalysed by dihydrofolate synthase / folylpolyglutamate synthase: HPSH417_07845.
  D-Glucose 1-phosphate => UDP-glucose. UTP + D-Glucose 1-phosphate <=> Diphosphate + UDP-glucose (R00289, EC 2.7.7.9). Catalysed by UTP--glucose-1-phosphate uridylyltransferase: HPSH417_03125.
  O-Phospho-4-hydroxy-L-threonine => 2-Amino-3-oxo-4-phosphonooxybutyrate. O-Phospho-4-hydroxy-L-threonine + NAD+ <=> 2-Amino-3-oxo-4-phosphonooxybutyrate + NADH + H+ (R05681, EC 1.1.1.262). Catalysed by 4-hydroxythreonine-4-phosphate dehydrogenase: pdxA (HPSH417_08030).
  2-Amino-3-oxo-4-phosphonooxybutyrate => 3-Amino-2-oxopropyl phosphate. 2-Amino-3-oxo-4-phosphonooxybutyrate <=> 3-Amino-2-oxopropyl phosphate + CO2 (R07406, EC 1.1.1.262). Catalysed by 4-hydroxythreonine-4-phosphate dehydrogenase: pdxA.
  3-Amino-2-oxopropyl phosphate => Pyridoxine phosphate. 3-Amino-2-oxopropyl phosphate + 1-Deoxy-D-xylulose 5-phosphate <=> Pyridoxine phosphate + Orthophosphate + 2 H2O (R05838, EC 2.6.99.2). Catalysed by pyridoxine 5-phosphate synthase: HPSH417_08025.
  Thiamine => Thiamin diphosphate. ATP + Thiamine <=> AMP + Thiamin diphosphate (R00619, EC 2.7.6.2). Catalysed by thiamine pyrophosphokinase: HPSH417_06335.
  6-Amino-6-deoxyfutalosine => Futalosine. 6-Amino-6-deoxyfutalosine + H2O <=> Futalosine + Ammonia (R10695, EC 3.5.4.40). Catalysed by aminodeoxyfutalosine deaminase: HPSH417_01350.
  8-Amino-7-(carboxyamino)nonanoate => Dethiobiotin. 8-Amino-7-(carboxyamino)nonanoate + ATP <=> Dethiobiotin + ADP + Orthophosphate (R12934, EC 6.3.3.3). Catalysed by dethiobiotin synthetase: HPSH417_00130.
  GTP => 7,8-Dihydroneopterin 3'-triphosphate. GTP + H2O <=> 7,8-Dihydroneopterin 3'-triphosphate + Formate (R00424, EC 3.5.4.16). Catalysed by GTP cyclohydrolase IA: folE (HPSH417_04505); GTP cyclohydrolase I: HPSH417_04675.
  7,8-Dihydroneopterin 3'-triphosphate => 6-Pyruvoyltetrahydropterin. 7,8-Dihydroneopterin 3'-triphosphate <=> 6-Pyruvoyltetrahydropterin + Triphosphate (R04286, EC 4.2.3.12). Catalysed by 6-pyruvoyltetrahydropterin/6-carboxytetrahydropterin synthase: HPSH417_04525.
  4-Methyl-5-(2-phosphooxyethyl)thiazole + 4-Amino-5-hydroxymethyl-2-methylpyrimidine diphosphate => Thiamin monophosphate. 4-Amino-5-hydroxymethyl-2-methylpyrimidine diphosphate + 4-Methyl-5-(2-phosphooxyethyl)thiazole <=> Diphosphate + Thiamin monophosphate (R03223, EC 2.5.1.3). Catalysed by thiamine-phosphate pyrophosphorylase: thiE.
  NAD+ => NADP+. ATP + NAD+ <=> ADP + NADP+ (R00104, EC 2.7.1.23). Catalysed by NAD+ kinase: HPSH417_07705.
  Tetrahydrofolate <=> THF-L-glutamate. ATP + Tetrahydrofolate + L-Glutamate <=> ADP + Orthophosphate + THF-L-glutamate (R00942, EC 6.3.2.17). Catalysed by dihydrofolate synthase / folylpolyglutamate synthase: HPSH417_07845.
  Thiamine => 5-(2-Hydroxyethyl)-4-methylthiazole + 4-Amino-5-hydroxymethyl-2-methylpyrimidine. Thiamine + H2O <=> 4-Amino-5-hydroxymethyl-2-methylpyrimidine + 5-(2-Hydroxyethyl)-4-methylthiazole + H+ (R02133, EC 3.5.99.2). Catalysed by thiaminase (transcriptional activator TenA): HPSH417_06325.
  4-Amino-5-hydroxymethyl-2-methylpyrimidine => 4-Amino-2-methyl-5-(phosphooxymethyl)pyrimidine. ATP + 4-Amino-5-hydroxymethyl-2-methylpyrimidine <=> ADP + 4-Amino-2-methyl-5-(phosphooxymethyl)pyrimidine (R03471, EC 2.7.1.49). Catalysed by hydroxymethylpyrimidine/phosphomethylpyrimidine kinase: HPSH417_04130.
  5-(2-Hydroxyethyl)-4-methylthiazole => 4-Methyl-5-(2-phosphooxyethyl)thiazole. ATP + 5-(2-Hydroxyethyl)-4-methylthiazole <=> ADP + 4-Methyl-5-(2-phosphooxyethyl)thiazole (R04448, EC 2.7.1.50). Catalysed by hydroxyethylthiazole kinase: HPSH417_04135.
  L-Methionine => S-Adenosyl-L-methionine. Orthophosphate + Diphosphate + S-Adenosyl-L-methionine <=> ATP + L-Methionine + H2O (R00177, EC 2.5.1.6). Catalysed by S-adenosylmethionine synthetase: HPSH417_00985.
  L-Cysteine => [Enzyme]-S-sulfanylcysteine. [Enzyme]-cysteine + L-Cysteine <=> [Enzyme]-S-sulfanylcysteine + L-Alanine (R07460, EC 2.8.1.7). Catalysed by cysteine desulfurase: HPSH417_01110.
  THF-polyglutamate <=> THF-polyglutamate. ATP + THF-polyglutamate(n) + L-Glutamate <=> ADP + Orthophosphate + THF-polyglutamate(n+1) (R04241, EC 6.3.2.17). Catalysed by dihydrofolate synthase / folylpolyglutamate synthase: HPSH417_07845.

## Other genes on the map
  HPSH417_02055: 2-amino-4-hydroxy-6-hydroxymethyldihydropteridine pyrophosphokinase [K00950; EC 2.7.6.3]

## Modules complete in this genome
  Adenine ribonucleotide biosynthesis, IMP => ADP,ATP (M00049)
  Pyrimidine ribonucleotide biosynthesis, UMP => UDP/UTP,CDP/CTP (M00052)
  Coenzyme A biosynthesis, pantothenate => CoA (M00120)
  Heme biosynthesis, plants and bacteria, glutamate => heme (M00121)
  Biotin biosynthesis, pimeloyl-ACP/CoA => biotin (M00123)
  Molybdenum cofactor biosynthesis, GTP => molybdenum cofactor (M00880)
  Menaquinone biosynthesis, modified futalosine pathway (M00931)
